Riboflavin metabolism - Saccharolobus solfataricus SULA
KEGG pathway ssoa00740
Organism: Saccharolobus solfataricus SULA (Prokaryotes > Archaea > Thermoproteota > Saccharolobus)
The steps and any description are KEGG's general ones. This genome's genes are matched to them by orthology.
Class: Metabolism > Metabolism of cofactors and vitamins

[Riboflavin biosynthesis, fungi, GTP => riboflavin/FMN/FAD (module M00911, partly present)]
1) GTP => 2,5-Diamino-6-(5-phospho-D-ribosylamino)pyrimidin-4(3H)-one. Reaction R00425. No gene is listed for this step.
2) 2,5-Diamino-6-(5-phospho-D-ribosylamino)pyrimidin-4(3H)-one => 2,5-Diamino-6-(5-phospho-D-ribitylamino)pyrimidin-4(3H)-one. 2,5-Diamino-6-(5-phospho-D-ribosylamino)pyrimidin-4(3H)-one + NADH + H+ <=> 2,5-Diamino-6-(5-phospho-D-ribitylamino)pyrimidin-4(3H)-one + NAD+ (R09375, EC 1.1.1.302). Catalysed by 2,5-diamino-6-(ribosylamino)-4(3H)-pyrimidinone 5'-phosphate reductase: SULA_2833. Alternatively: 2,5-Diamino-6-(5-phospho-D-ribosylamino)pyrimidin-4(3H)-one + NADPH + H+ <=> 2,5-Diamino-6-(5-phospho-D-ribitylamino)pyrimidin-4(3H)-one + NADP+ (R09376, EC 1.1.1.302). Catalysed by 2,5-diamino-6-(ribosylamino)-4(3H)-pyrimidinone 5'-phosphate reductase: SULA_2833.
3) 2,5-Diamino-6-(5-phospho-D-ribitylamino)pyrimidin-4(3H)-one => 5-Amino-6-(5'-phospho-D-ribitylamino)uracil. Reaction R09377. No gene is listed for this step.
4) 5-Amino-6-(5'-phospho-D-ribitylamino)uracil => 5-Amino-6-(1-D-ribitylamino)uracil. Reaction R07280. No gene is listed for this step.
5) New starting compound: D-Ribulose 5-phosphate => L-3,4-Dihydroxybutan-2-one 4-phosphate. D-Ribulose 5-phosphate <=> L-3,4-Dihydroxybutan-2-one 4-phosphate + Formate (R07281, EC 4.1.99.12). Catalysed by 3,4-dihydroxy 2-butanone 4-phosphate synthase: SULA_1426.
6) 5-Amino-6-(1-D-ribitylamino)uracil + L-3,4-Dihydroxybutan-2-one 4-phosphate => 6,7-Dimethyl-8-(D-ribityl)lumazine. 5-Amino-6-(1-D-ribitylamino)uracil + L-3,4-Dihydroxybutan-2-one 4-phosphate <=> 6,7-Dimethyl-8-(D-ribityl)lumazine + 2 H2O + Orthophosphate (R04457, EC 2.5.1.78). Catalysed by 6,7-dimethyl-8-ribityllumazine synthase: SULA_1424.
7) 6,7-Dimethyl-8-(D-ribityl)lumazine => Riboflavin. 2 6,7-Dimethyl-8-(D-ribityl)lumazine <=> Riboflavin + 5-Amino-6-(1-D-ribitylamino)uracil (R00066, EC 2.5.1.9). Catalysed by riboflavin synthase: SULA_1425.
8) Riboflavin => FMN. Reaction R00549. No gene is listed for this step.
9) FMN => FAD. ATP + FMN <=> Diphosphate + FAD (R00161, EC 2.7.7.2). Catalysed by FAD synthetase: SULA_1962.

[Further reactions]
  GTP => 2-Amino-5-formylamino-6-(5-phospho-D-ribosylamino)pyrimidin-4(3H)-one. GTP + 3 H2O <=> 2-Amino-5-formylamino-6-(5-phospho-D-ribosylamino)pyrimidin-4(3H)-one + 2 Orthophosphate (R07306, EC 3.5.4.29). Catalysed by GTP cyclohydrolase IIa: SULA_1423.
  Riboflavin => FMN. CTP + Riboflavin <=> CDP + FMN (R08574, EC 2.7.1.161). Catalysed by riboflavin kinase, archaea type: SULA_1963.
  Reduced FMN => Dimethylbenzimidazole. Reduced FMN + Oxygen <=> Dimethylbenzimidazole + D-Erythrose 4-phosphate + H2O (R09083, EC 1.13.11.79). Catalysed by 5,6-dimethylbenzimidazole synthase: bluB (SULA_0365).
  Dimethylallyl phosphate + Reduced FMN => Prenylated FMNH2. Dimethylallyl phosphate + Reduced FMN <=> Prenylated FMNH2 + Orthophosphate (R11225, EC 2.5.1.129). Catalysed by flavin prenyltransferase: SULA_1457.
  Dimethylallyl diphosphate => Dimethylallyl phosphate. Dimethylallyl diphosphate + H2O <=> Dimethylallyl phosphate + Orthophosphate (R12896, EC 3.6.1.-). Catalysed by ADP-ribose diphosphatase: SULA_2908.
